Transport, peroxisomal in Homo sapiens
Subsystem of GeneralModelUpdatedV2 (HelikarLab/COMO), a genome-scale metabolic model of Homo sapiens. It holds 154 reactions and 14 genes.

1. Acetoacetate Intracellular Transport Unknown Mechanism (ACACtx)
   Acetoacetate [cytosol] <-> Acetoacetate [peroxisome]
   Note: unknown mechanism NJ

2. Acetaldehyde Peroxisomal Diffusion (ACALDtx)
   Acetaldehyde [peroxisome] <-> Acetaldehyde [cytosol]

3. ADP Transporter, Peroxisomal (ADPtx)
   ADP [cytosol] <-> ADP [peroxisome]
   Note: most likely NOT physiological - detailed information about the peroxisomal transporters has not yet been achieved - this transport is most likely dependent on a concomitant energy consuming reaction (human ABC peroxisomal transporters: PEX family - check in future for new research articles describing biochemistry and stoichiometry) NJ

4. Fatty Acid Intracellular Transport (ADRNCOAtx)
   Adrenoyl Coenzyme A [cytosol] <-> Adrenoyl Coenzyme A [peroxisome]
   Note: interaction between peroxisomes and ER (some enzymes on the outer membrane) NJ

5. Akg Transporter, Peroxisome (AKGtp)
   2-Oxoglutarate [cytosol] <-> 2-Oxoglutarate [peroxisome]
   Note: unknown mechanism NJ

6. Active Transport (r1148)
   2-Oxoglutarate [cytosol] + Isocitric Acid [peroxisome] <-> 2-Oxoglutarate [peroxisome] + Isocitric Acid [cytosol]
   Evidence: PMID 14598172, 16919238, 17173541, 18406340, 8132483

7. Mitochondrial Carrier (Mc) Tcdb:2.A.29.7.2 (r1147)
   2-Oxoglutarate [cytosol] + Isocitric Acid [mitochondrion] <-> 2-Oxoglutarate [mitochondrion] + Isocitric Acid [cytosol]
   Genes: SLC25A1
   Evidence: PMID 14598172, 16919238, 17173541, 18406340, 8132483

8. HMR_6986
   Isocitric Acid [cytosol] <-> Isocitric Acid [peroxisome]

9. AMP Transporter, Peroxisome (AMPtp)
   AMP [cytosol] <-> AMP [peroxisome]
   Note: "diffusion" NJ

10. Fatty Acid Intracellular Transport (ARACHCOAtx)
   Arachidoyl Coenzyme A [cytosol] <-> Arachidoyl Coenzyme A [peroxisome]
   Note: interaction between peroxisomes and ER (some enzymes on the outer membrane) NJ

11. Fatty Acid Intracellular Transport (ARACHDCOAtx)
   Arachidonoyl Coenzyme A [cytosol] <-> Arachidonoyl Coenzyme A [peroxisome]
   Note: interaction between peroxisomes and ER (some enzymes on the outer membrane) NJ

12. D-Aspartate Transport, Peroxisomal (ASPDxt)
   D-Aspartate [peroxisome] <-> D-Aspartate [cytosol]

13. ATP Transporter, Peroxisomal (ATPtx)
   ATP [cytosol] <-> ATP [peroxisome]
   Note: most likely NOT physiological - detailed information about the peroxisomal transporters has not yet been achieved - this transport is most likely dependent on a concomitant energy consuming reaction (human ABC peroxisomal transporters: PEX family - check in future for new research articles describing biochemistry and stoichiometry) NJ

14. Fatty Acid Intracellular Transport (C226COAtx)
   Cervonyl Coenzyme A [cytosol] <-> Cervonyl Coenzyme A [peroxisome]
   Note: interaction between peroxisomes and ER (some enzymes on the outer membrane) NJ

15. Fatty Acid Intracellular Transport (CLPNDCOAtx)
   Docosa-7,10,13,16,19-All-Cis-Pentaenoyl Coenzyme A [cytosol] <-> Docosa-7,10,13,16,19-All-Cis-Pentaenoyl Coenzyme A [peroxisome]
   Note: interaction between peroxisomes and ER (some enzymes on the outer membrane) NJ

16. CO2 Peroxisomal Transport (CO2tp)
   CO2 [cytosol] <-> CO2 [peroxisome]

17. Transport of Coenzyme A, Peroxisome (COAtp)
   CoA [cytosol] <-> CoA [peroxisome]

18. Carnitine Transport Peroxisome to Mitochondria (CRNtx)
   4,8-Dimethylnonanoyl Carnitine [peroxisome] <-> 4,8-Dimethylnonanoyl Carnitine [mitochondrion]
   Evidence: PMID 12814641, 15464416
   Note: mechanism not currently elucidated NJ

19. Fatty Acid Intracellular Transport (DCSPTN1COAtx)
   (4Z,7Z,10Z,13Z,16Z)-Docosapentaenoyl Coenzyme A [cytosol] <-> (4Z,7Z,10Z,13Z,16Z)-Docosapentaenoyl Coenzyme A [peroxisome]
   Note: interaction between peroxisomes and ER (some enzymes on the outer membrane) NJ

20. Bile Acid Intracellular Transport (DGCHOLtx)
   Glycochenodeoxycholate [peroxisome] <-> Glycochenodeoxycholate [cytosol]
   Note: unknown mechanism, however bile acids need to be secreted out of the cell NJ

21. Lipid, Flip-Flop Intracellular Transport (DHCHOLESTANATEtm)
   3Alpha,7Alpha-Dihydroxy-5Beta-Cholestanate [mitochondrion] <-> 3Alpha,7Alpha-Dihydroxy-5Beta-Cholestanate [peroxisome]
   Evidence: PMID 12840657
   Note: cholesterol precursor, transport by "diffusion" -> actually beleived to be flip-flop mechanism (PMID: 12840657). NJ

22. Transport of Ethanol, Reversible, Peroxisomal (ETOHtx)
   Ethanol [cytosol] <-> Ethanol [peroxisome]

23. Transport of FADH2, Peroxisomal (FADH2tx)
   FADH2 [cytosol] <-> FADH2 [peroxisome]
   Note: most likely NOT physiological - detailed information about the peroxisomal transporters has not yet been achieved - this transport is most likely dependent on a concomitant energy consuming reaction (human ABC peroxisomal transporters: PEX family - check in future for new research articles describing biochemistry and stoichiometry) NJ

24. Transport of FAD, Peroxisomal (FADtx)
   FAD [cytosol] <-> FAD [peroxisome]
   Note: most likely NOT physiological - detailed information about the peroxisomal transporters has not yet been achieved - this transport is most likely dependent on a concomitant energy consuming reaction (human ABC peroxisomal transporters: PEX family - check in future for new research articles describing biochemistry and stoichiometry) NJ

25. Formyl Coenzyme A Transport (FORMCOAtx)
   Formyl Coenzyme A [peroxisome] <-> Formyl Coenzyme A [cytosol]
   Note: unknown mechanism see Verhoeven 11591435 and clayton 11356171 - added for peroxisomal oxidation of fatty acids NJ

26. Lipid, Flip-Flop Intracellular Transport (FRDPtc)
   Farnesyl Diphosphate [peroxisome] <-> Farnesyl Diphosphate [cytosol]
   Evidence: PMID 12840657, 14713247, 12121718
   Note: cholesterol precursor, transport by "diffusion" -> actually beleived to be flip-flop mechanism (PMID: 12840657). See also Krisans (PMID: 14713247, PMID: 12121718) for synthesis of cholesterol pathway (why FRDP needs to be transported between ER and peroxisome) NJ

27. Lipid, Flip-Flop Intracellular Transport (FRDPtr)
   Farnesyl Diphosphate [peroxisome] <-> Farnesyl Diphosphate [endoplasmic reticulum]
   Evidence: PMID 12121718, 12840657, 14713247
   Note: cholesterol precursor, transport by "diffusion" -> actually beleived to be flip-flop mechanism (PMID: 12840657). See also Krisans (PMID: 14713247, PMID: 12121718) for synthesis of cholesterol pathway (why FRDP needs to be transported between ER and peroxisome) NJ

28. Bile Acid Intracellular Transport (GCHOLAtx)
   Glycocholate [peroxisome] <-> Glycocholate [cytosol]
   Note: unknown mechanism, however bile acids need to be secreted out of the cell NJ

29. Glyoxylate Transport, Peroxisomal (GLXtp)
   Glyoxylate [cytosol] <-> Glyoxylate [peroxisome]
   Evidence: PMID 15240345

30. Transport of Glycolate  into Peroxisome (GLYCLTtp)
   Glycolate [cytosol] -> Glycolate [peroxisome]
   Evidence: PMID 15240345

31. Transport of Glycine, Passive, Peroxisomal (GLYtp)
   Glycine [cytosol] <-> Glycine [peroxisome]
   Evidence: PMID 15240345

32. Hydrogen Peroxide Peroxisomal Transport via Diffusion (H2O2tp)
   Hydrogen Peroxide [cytosol] <-> Hydrogen Peroxide [peroxisome]
   Evidence: PMID 2989289

33. H2O Transport, Peroxisomal (H2Otp)
   H2O [cytosol] <-> H2O [peroxisome]

34. Transport of Trans-Hexadec-2-Enoyl Coenzyme A (HDD2COAtx)
   Trans-Hexadec-2-Enoyl Coenzyme A [cytosol] <-> Trans-Hexadec-2-Enoyl Coenzyme A [peroxisome]
   Note: unknown mechanism NJ

35. Fatty Acid Intracellular Transport (HEXCCOAtx)
   Hexacosanoyl Coenzyme A [cytosol] <-> Hexacosanoyl Coenzyme A [peroxisome]
   Note: interaction between peroxisomes and ER (some enzymes on the outer membrane) NJ

36. Hydroxymethylglutaryl Coenzyme A Reversible Peroxisomal Transport (HMGCOAtx)
   Hydroxymethylglutaryl Coenzyme A [cytosol] <-> Hydroxymethylglutaryl Coenzyme A [peroxisome]
   Evidence: PMID 14713247

37. Hydroxypyruate Transport, Peroxisomal (HPYRtp)
   3-Hydroxypyruvate [cytosol] <-> 3-Hydroxypyruvate [peroxisome]
   Evidence: PMID 12185464

38. H Transporter, Peroxisome (Htx)
   H+ [cytosol] <-> H+ [peroxisome]

39. Hypoxanthine Diffusion in Peroxisome (HXANtx)
   Hypoxanthine [cytosol] -> Hypoxanthine [peroxisome]

40. Isopentenyl Diphosphate Transport, Peroxisomal (IPDPtx)
   Isopentenyl Diphosphate [peroxisome] <-> Isopentenyl Diphosphate [cytosol]
   Evidence: PMID 11111079

41. Fatty Acid Intracellular Transport (LGNCCOAtx)
   Tetracosanoyl Coenzyme A [cytosol] <-> Tetracosanoyl Coenzyme A [peroxisome]
   Note: interaction between peroxisomes and ER (some enzymes on the outer membrane) NJ

42. Transport of L-Lysine, Peroxisomal (Irreversible) (LYStip)
   L-Lysine [cytosol] -> L-Lysine [peroxisome]
   Evidence: PMID 6811962

43. NADH Transporter, Peroxisome (NADHtpu)
   NADH [cytosol] -> NADH [peroxisome]
   Note: diffusion - but unidirectional uptake into ER (to avoid loops w/ NAD/NADP) NJ

44. Transport of NADPH, Peroxisome (NADPHtxu)
   NADPH [cytosol] -> NADPH [peroxisome]
   Evidence: PMID 10521434
   Note: diffusion - unidirectional to avoid NADP/NAD loops w/ free hydrogens NJ

45. Transport of NADP, Peroxisome (NADPtxu)
   NADP+ [peroxisome] -> NADP+ [cytosol]
   Evidence: PMID 10521434
   Note: diffusion - unidirectional to avoid NADP/NAD loops w/ potential for free H NJ

46. Sodium Transport via Diffusion (Perioxisome) (NAtx)
   Sodium [cytosol] <-> Sodium [peroxisome]

47. Transport of Ammonium ion, Peroxisomal (NH4tp)
   Ammonium [cytosol] <-> Ammonium [peroxisome]

48. Fatty Acid Intracellular Transport (NRVNCCOAtx)
   Cis-15-Tetracosenoyl Coenzyme A [cytosol] <-> Cis-15-Tetracosenoyl Coenzyme A [peroxisome]
   Note: interaction between peroxisomes and ER (some enzymes on the outer membrane) NJ

49. Transport of peroxide Anion via Diffusion, Peroxisomal (O2Stx)
   Superoxide [cytosol] <-> Superoxide [peroxisome]
   Evidence: PMID 12939409

50. Transport of Oxygen, Peroxisomal (O2tp)
   Oxygen [cytosol] <-> Oxygen [peroxisome]

51. Fatty Acid Intracellular Transport (OCCOAtx)
   Octanoyl Coenzyme A (N-C8:0 Coenzyme A) [cytosol] <-> Octanoyl Coenzyme A (N-C8:0 Coenzyme A) [peroxisome]
   Note: interaction between peroxisomes and ER (some enzymes on the outer membrane) NJ

52. Fatty Acid Intracellular Transport (ODECOAtx)
   Octadecenoyl Coenzyme A (N-C18:1 Coenzyme A) [cytosol] <-> Octadecenoyl Coenzyme A (N-C18:1 Coenzyme A) [peroxisome]
   Note: interaction between peroxisomes and ER (some enzymes on the outer membrane) NJ

53. Oxalate Transport Out of Peroxisome (OXAtp)
   Oxalate [peroxisome] -> Oxalate [cytosol]
   Evidence: PMID 15240345

54. Phosphate Transporter, Peroxisome (PItx)
   Orthophosphate [cytosol] <-> Orthophosphate [peroxisome]

55. Fatty Acid Intracellular Transport (PMTCOAtx)
   Palmitoyl Coenzyme A (N-C16:0 Coenzyme A) [cytosol] <-> Palmitoyl Coenzyme A (N-C16:0 Coenzyme A) [peroxisome]
   Note: interaction between peroxisomes and ER (some enzymes on the outer membrane) NJ

56. Diphosphate Transporter, Peroxisome (PPItx)
   Diphosphate [cytosol] <-> Diphosphate [peroxisome]

57. Transport of Pristanal, Peroxisomal (PRISTANALtx)
   Pristanal [peroxisome] <-> Pristanal [cytosol]
   Evidence: PMID 11591435
   Note: Mechanism not known, see PMID 11591435 for justification. NJ

58. Transport of Pristanic Acid, Peroxisomal (PRISTtx)
   Pristanic Acid [peroxisome] <-> Pristanic Acid [cytosol]
   Evidence: PMID 11591435
   Note: Mechanism not known, see PMID 11591435 for justification. NJ

59. Transport of Sarcosine, Peroxisomal (SARCStp)
   Sarcosine [cytosol] -> Sarcosine [peroxisome]

60. Sterol Carrier Protein 2 (SCP21x)
   Phytanoyl Coenzyme A [cytosol] <-> Phytanoyl Coenzyme A [peroxisome]
   Genes: SCP2
   Evidence: PMID 1703300
   Note: intracellular transport, mechanism details not presently known NJ

61. Sterol Carrier Protein 2 (SCP22x)
   4,8 Dimethylnonanoyl Coenzyme A [cytosol] <-> 4,8 Dimethylnonanoyl Coenzyme A [peroxisome]
   Genes: SCP2
   Evidence: PMID 1703300
   Note: intracellular transport, mechanism details not presently known NJ

62. L-Serine Transport, Peroxisomal (SERtp)
   L-Serine [cytosol] <-> L-Serine [peroxisome]
   Evidence: PMID 10347152

63. Fatty Acid Intracellular Transport (STCOAtx)
   Stearoyl Coenzyme A (N-C18:0 Coenzyme A) [cytosol] <-> Stearoyl Coenzyme A (N-C18:0 Coenzyme A) [peroxisome]
   Note: interaction between peroxisomes and ER (some enzymes on the outer membrane) NJ

64. Succinate Transporter, Peroxisome (SUCCtp)
   Succinate [cytosol] <-> Succinate [peroxisome]
   Note: unknown mechanism NJ

65. Bile Acid Intracellular Transport (TCHOLAtx)
   Taurocholic acid [peroxisome] <-> Taurocholic acid [cytosol]
   Note: unknown mechanism, however bile acids need to be secreted out of the cell NJ

66. Bile Acid Intracellular Transport (TDCHOLAtx)
   Taurochenodeoxycholate [peroxisome] <-> Taurochenodeoxycholate [cytosol]
   Note: unknown mechanism, however bile acids need to be secreted out of the cell NJ

67. Fatty Acid Intracellular Transport (TETHEX3COAtx)
   Tetracosa-6,9,12,15,18,21-All-Cis-Hexaenoyl Coenzyme A [cytosol] <-> Tetracosa-6,9,12,15,18,21-All-Cis-Hexaenoyl Coenzyme A [peroxisome]
   Note: interaction between peroxisomes and ER (some enzymes on the outer membrane) NJ

68. Fatty Acid Intracellular Transport (TETPENT3COAtx)
   (9Z,12Z,15Z,18Z,21Z)-Tetracosapentaenoyl Coenzyme A [cytosol] <-> (9Z,12Z,15Z,18Z,21Z)-Tetracosapentaenoyl Coenzyme A [peroxisome]
   Note: interaction between peroxisomes and ER (some enzymes on the outer membrane) NJ

69. Fatty Acid Intracellular Transport (TETPENT6COAtx)
   Tetracosa-6,9,12,15,18-All-Cis-Pentaenoyl Coenzyme A [cytosol] <-> Tetracosa-6,9,12,15,18-All-Cis-Pentaenoyl Coenzyme A [peroxisome]
   Note: interaction between peroxisomes and ER (some enzymes on the outer membrane) NJ

70. Fatty Acid Intracellular Transport (TETTET6COAtx)
   (9Z,12Z,15Z,18Z)-Tetracosatetraenoyl Coenzyme A [cytosol] <-> (9Z,12Z,15Z,18Z)-Tetracosatetraenoyl Coenzyme A [peroxisome]
   Note: interaction between peroxisomes and ER (some enzymes on the outer membrane) NJ

71. Lipid, Flip-Flop Intracellular Transport (THCHOLSTOICtm)
   3Alpha,7Alpha,12Alpha-Trihydroxy-5Beta-Cholestanoate [mitochondrion] <-> 3Alpha,7Alpha,12Alpha-Trihydroxy-5Beta-Cholestanoate [peroxisome]
   Evidence: PMID 12840657
   Note: cholesterol precursor, transport by "diffusion" -> actually beleived to be flip-flop mechanism (PMID: 12840657). NJ

72. HMR 1623 (HMR_1623)
   3Alpha,7Alpha,12Alpha-Trihydroxy-5Beta-Cholestanoate [cytosol] <-> 3Alpha,7Alpha,12Alpha-Trihydroxy-5Beta-Cholestanoate [peroxisome]

73. 2, 3, 4, 5-Tetrahydropyridine-2-Carboxylate Transport, Peroxisomal (THP2Ctp)
   1-Piperideine-6-Carboxylate [cytosol] <-> 1-Piperideine-6-Carboxylate [peroxisome]

74. Fatty Acid Intracellular Transport (TMNDNCCOAtx)
   Eicosa-5,8,11,14,17-All-Cis-Pentaenoyl Coenzyme A [cytosol] <-> Eicosa-5,8,11,14,17-All-Cis-Pentaenoyl Coenzyme A [peroxisome]
   Note: interaction between peroxisomes and ER (some enzymes on the outer membrane) NJ

75. Urate Export from Peroxisome (URATEtx)
   Urate [peroxisome] -> Urate [cytosol]

76. Xanthine Diffusion in Peroxisome (XANtx)
   Xanthine [cytosol] -> Xanthine [peroxisome]

77. Neurotransmitter:Sodium Symporter (Nss) Tcdb:2.A.22.3.3 (r0934)
   Taurine [cytosol] -> Taurine [peroxisome]
   Genes: SLC6A6
   Evidence: PMID 11023036, 12739169, 12856180, 12883891, 1554704, 18021224, 4553030, 793184, 8725559, 8781017

78. Mct 1 Transport Reaction (r0954)
   (R)-Mevalonate [cytosol] <-> (R)-Mevalonate [peroxisome]
   Genes: SLC16A1
   Evidence: PMID 17180682

79. Postulated Transport Reaction (r1012)
   H2O [endoplasmic reticulum] + 3Alpha,7Alpha-Dihydroxy-5Beta-Cholestanoyl Coenzyme A [endoplasmic reticulum] + ATP [endoplasmic reticulum] -> 3Alpha,7Alpha-Dihydroxy-5Beta-Cholestanoyl Coenzyme A [peroxisome] + ADP [endoplasmic reticulum] + H+ [endoplasmic reticulum] + Orthophosphate [endoplasmic reticulum]
   Evidence: PMID 12543708, 17034878

80. HMR 1701 (HMR_1701)
   3Alpha,7Alpha-Dihydroxy-5Beta-Cholestanoyl Coenzyme A [cytosol] <-> 3Alpha,7Alpha-Dihydroxy-5Beta-Cholestanoyl Coenzyme A [peroxisome]
   Evidence: PMID 12543708

81. Postulated Transport Reaction (r1014)
   H2O [endoplasmic reticulum] + (25R)-3Alpha,7Alpha,12Alpha-Trihydroxy-5Beta-Cholestan-26-Oyl Coenzyme A [endoplasmic reticulum] + ATP [endoplasmic reticulum] -> (25R)-3Alpha,7Alpha,12Alpha-Trihydroxy-5Beta-Cholestan-26-Oyl Coenzyme A [peroxisome] + ADP [endoplasmic reticulum] + H+ [endoplasmic reticulum] + Orthophosphate [endoplasmic reticulum]
   Evidence: PMID 12543708, 17034878

82. 7Alpha-Hydroxycholest-4-En-3-One 12Alpha-Hydroxylase (HMR_1629)
   (25R)-3Alpha,7Alpha,12Alpha-Trihydroxy-5Beta-Cholestan-26-Oyl Coenzyme A [cytosol] <-> (25R)-3Alpha,7Alpha,12Alpha-Trihydroxy-5Beta-Cholestan-26-Oyl Coenzyme A [peroxisome]
   Genes: CYP8B1
   Evidence: PMID 12543708

83. Postulated Transport Reaction (r1019)
   Chenodeoxycholoyl Coenzyme A [peroxisome] <-> Chenodeoxycholoyl Coenzyme A [cytosol]
   Evidence: PMID 10884298, 6469982

84. Postulated Transport Reaction (r1292)
   Propanoyl Coenzyme A [cytosol] <-> Propanoyl Coenzyme A [peroxisome]
   Evidence: PMID 8584017

85. Free Diffusion (r1428)
   Dihydroxyacetone Phosphate [cytosol] <-> Dihydroxyacetone Phosphate [peroxisome]
   Evidence: PMID 17045662

86. Free Diffusion (r1429)
   Glycerol 3-Phosphate [cytosol] <-> Glycerol 3-Phosphate [peroxisome]
   Evidence: PMID 17045662

87. ATP-Binding Cassette (ABC) Tcdb:3.A.1.203.3 (r2497)
   H2O [cytosol] + ATP [cytosol] + Arachidonate [cytosol] -> H+ [cytosol] + ADP [cytosol] + Orthophosphate [cytosol] + Arachidonate [peroxisome]
   Genes: ABCD1
   Evidence: PMID 18619829

88. ATP-Binding Cassette (ABC) Tcdb:3.A.1.203.3 (r2499)
   H2O [cytosol] + ATP [cytosol] + Propanoyl Coenzyme A [cytosol] -> H+ [cytosol] + ADP [cytosol] + Orthophosphate [cytosol] + Propanoyl Coenzyme A [peroxisome]
   Genes: ABCD1
   Evidence: PMID 18619829

89. ATP-Binding Cassette (ABC) Tcdb:3.A.1.203.3 (r2502)
   H2O [cytosol] + ATP [cytosol] + Linoleic Coenzyme A [cytosol] -> H+ [cytosol] + ADP [cytosol] + Orthophosphate [cytosol] + Linoleic Coenzyme A [peroxisome]
   Genes: ABCD1
   Evidence: PMID 18619829

90. ATP-Binding Cassette (ABC) Tcdb:3.A.1.203.3 (r2503)
   H2O [cytosol] + ATP [cytosol] + Arachidonoyl Coenzyme A [cytosol] -> H+ [cytosol] + ADP [cytosol] + Orthophosphate [cytosol] + Arachidonoyl Coenzyme A [peroxisome]
   Genes: ABCD1
   Evidence: PMID 18619829

91. Major Facilitator (Mfs) Tcdb:2.A.1.13.1 (r2516)
   H+ [peroxisome] + (S)-Lactate [peroxisome] <-> H+ [cytosol] + (S)-Lactate [cytosol]
   Genes: SLC16A1
   Evidence: PMID 12739169, 18305372

92. ATP-Binding Cassette (ABC) Tcdb:3.A.1.203.1 (r2517)
   H2O [cytosol] + ATP [cytosol] + 3Alpha,7Alpha,12Alpha-Trihydroxy-5Beta-Cholestanoate [cytosol] -> H+ [cytosol] + ADP [cytosol] + Orthophosphate [cytosol] + 3Alpha,7Alpha,12Alpha-Trihydroxy-5Beta-Cholestanoate [peroxisome]
   Genes: ABCD3
   Evidence: PMID 17173541

93. ATP-Binding Cassette (ABC) Tcdb:3.A.1.203.1 (r2518)
   H2O [cytosol] + ATP [cytosol] + 3Alpha,7Alpha-Dihydroxy-5Beta-Cholestanate [cytosol] -> H+ [cytosol] + ADP [cytosol] + Orthophosphate [cytosol] + 3Alpha,7Alpha-Dihydroxy-5Beta-Cholestanate [peroxisome]
   Genes: ABCD3
   Evidence: PMID 17173541

94. Transport of Palmitoylcoa into Peroxisomes (C16txc)
   H2O [cytosol] + ATP [cytosol] + Palmitoyl Coenzyme A (N-C16:0 Coenzyme A) [cytosol] -> H+ [cytosol] + ADP [cytosol] + Orthophosphate [cytosol] + Palmitoyl Coenzyme A (N-C16:0 Coenzyme A) [peroxisome]
   Genes: ABCD1
   Evidence: PMID 18854420, 17039367
   Note: however palmitic acid is more favourable for mitochondrial beta oxidation

95. Transport of Acetylcarnitine from Peroxisomes to Cytosol (C2tcx)
   O-Acetylcarnitine [peroxisome] <-> O-Acetylcarnitine [cytosol]
   Genes: SLC25A20

96. Transport of Dimethylnonanoylcarnitine from Peroxisomes to Cytosol (C9BRxtc)
   4,8-Dimethylnonanoyl Carnitine [peroxisome] <-> 4,8-Dimethylnonanoyl Carnitine [cytosol]
   Genes: SLC25A20
   Note: mentioned in recon1 as SCP22x.  CACT activity has been reported in peroxisomes and they mediate transfer of acylcarnitine from peroxisomes to cytosol and then furher uptake into mitochondria.CACT are concentration dependant,uniport transporters acting in ping-pong mechanism. Synonym is CACT

97. Transport of Docosapentenoylcoa into Peroxisomes. (DCSPTN1COAtxc)
   H2O [cytosol] + ATP [cytosol] + (4Z,7Z,10Z,13Z,16Z)-Docosapentaenoyl Coenzyme A [cytosol] -> H+ [cytosol] + ADP [cytosol] + Orthophosphate [cytosol] + (4Z,7Z,10Z,13Z,16Z)-Docosapentaenoyl Coenzyme A [peroxisome]
   Genes: (ABCD1) and (ABCD2)
   Evidence: PMID 18854420
   Note: mentioned in recon1 as   DCSPTN1COAtx

98. Transport of 13-Docosenoylcoa into Peroxisomes (DOCO13ECOAtxc)
   H2O [cytosol] + ATP [cytosol] + 13-Docosenoyl Coenzyme A [cytosol] -> H+ [cytosol] + ADP [cytosol] + Orthophosphate [cytosol] + 13-Docosenoyl Coenzyme A [peroxisome]
   Genes: (ABCD1) and (ABCD2)
   Evidence: PMID 18854420

99. Transport of Behenoylcoa into Peroxisomes (DOCOSCOAtxc)
   H2O [cytosol] + ATP [cytosol] + Docosanoyl Coenzyme A [cytosol] -> H+ [cytosol] + ADP [cytosol] + Orthophosphate [cytosol] + Docosanoyl Coenzyme A [peroxisome]
   Genes: (ABCD1) and (ABCD2)
   Evidence: PMID 18854420

100. Transport of Lignocericyl Coenzyme A from Cytosol to Peroxisome. (LGNCCOAtcx)
   H2O [cytosol] + ATP [cytosol] + Tetracosanoyl Coenzyme A [cytosol] -> H+ [cytosol] + ADP [cytosol] + Orthophosphate [cytosol] + Tetracosanoyl Coenzyme A [peroxisome]
   Genes: (ABCD1) and (ABCD2)
   Evidence: PMID 17039367, 11248239, 18854420
   Note: 4 peroxisomal transporters have been identified. ABCD1,ABCD2,PMP69 and PMP70.all are ABC half transporters, role of only ABCD1 has been characterized in details.role of ABCD2 identified recently in PMID: 18854420

101. Transport of Nervonylcoa into Peroxisomes (NRVNCCOAtxc)
   H2O [cytosol] + ATP [cytosol] + Cis-15-Tetracosenoyl Coenzyme A [cytosol] -> H+ [cytosol] + ADP [cytosol] + Orthophosphate [cytosol] + Cis-15-Tetracosenoyl Coenzyme A [peroxisome]
   Genes: (ABCD1) and (ABCD2)
   Evidence: PMID 18854420

102. Transport of Phytanoylcoa from Cytosol to Peroxisomes. (SCP21cx)
   H2O [cytosol] + ATP [cytosol] + Phytanoyl Coenzyme A [cytosol] -> H+ [cytosol] + ADP [cytosol] + Orthophosphate [cytosol] + Phytanoyl Coenzyme A [peroxisome]
   Genes: ABCD3
   Evidence: PMID 11356164
   Note: already present in recon 1 but without coupled atp hydrolysis

103. Transport of Stearoyl Coenzyme A from Cytosol to Peroxisomes (STCOATxc)
   H2O [cytosol] + ATP [cytosol] + Stearoyl Coenzyme A (N-C18:0 Coenzyme A) [cytosol] -> H+ [cytosol] + ADP [cytosol] + Orthophosphate [cytosol] + Stearoyl Coenzyme A (N-C18:0 Coenzyme A) [peroxisome]
   Genes: ABCD1
   Note: mentioned in recon1 as  STCOAtx

104. Transport of Stearidonylcoa into Peroxisomes. (STRDNCCOAtxc)
   H2O [cytosol] + ATP [cytosol] + Stearidonoyl Coenzyme A [cytosol] -> H+ [cytosol] + ADP [cytosol] + Orthophosphate [cytosol] + Stearidonoyl Coenzyme A [peroxisome]
   Genes: ABCD1

105. Lactate Transport (LACLt)
   (S)-Lactate [peroxisome] -> (S)-Lactate [cytosol]
   Note: for regeneration of nad in peroxisomes, for providing nad to the beta oxidation

106. Transport Reaction for Malate (MAL_Ltx)
   (S)-Malate [peroxisome] <-> (S)-Malate [cytosol]
   Evidence: PMID 17173541
   Note: added during gap-filling, no evidence for such a reaction. only assumed.

107. Transport of NAD into Peroxisome (NADtx)
   NAD+ [cytosol] <-> NAD+ [peroxisome]

108. Transport of Lithocholate, Intracellular (C03990tx)
   Lithocholate [peroxisome] <-> Lithocholate [cytosol]
   Note: no evidence for such reaction,diffusion is assumed.

109. Transport of Hexanoate, Peroxisome (HXCOAtx)
   Hexanoyl Coenzyme A (N-C6:0Coenzyme A) [peroxisome] <-> Hexanoyl Coenzyme A (N-C6:0Coenzyme A) [cytosol]

110. Transport of L-Pipecolic Acid by Sodium Symport, Intracellular (LPIPECOLtx)
   Sodium [cytosol] + L-Pipecolic Acid [cytosol] <-> L-Pipecolic Acid [peroxisome] + Sodium [peroxisome]
   Evidence: PMID 7464982

111. Transport of Hexanoate (N-C6:0), Peroxisome (HXAt2)
   Hexanoate (N-C6:0) [peroxisome] <-> Hexanoate (N-C6:0) [cytosol]
   Note: No evidence found for such reaction, added for resolving deadend

112. Transprot of Taurolithocholate, Peroxisomal (C02592tx)
   Taurolithocholate [cytosol] <-> Taurolithocholate [peroxisome]

113. Transport of 3-Hydroxy-Adipate, Peroxisomal (3HADPACtxc)
   3-Hydroxy-Adipate [peroxisome] -> 3-Hydroxy-Adipate [cytosol]
   Evidence: PMID 2739576
   Note: no evidence found for such reaction, but detected in blood and urine (HMDB00345)

114. Transportof 3-Hydroxy-Sebacic Acid, Peroxisomal (3OHSEBACtxc)
   3-Hydroxy-Sebacic Acid [peroxisome] -> 3-Hydroxy-Sebacic Acid [cytosol]
   Evidence: PMID 8295400, 14708889, 1444166
   Note: no evidence found for such reaction, but detected in blood and urine (HMDB00350)

115. Transport of 3-Hydoxy-Suberic Acid, Peroxisomal (3OHSUBACtxc)
   3-Hydoxy-Suberic Acid [peroxisome] -> 3-Hydoxy-Suberic Acid [cytosol]
   Evidence: PMID 2001377
   Note: no evidence found for such reaction, but detected in blood and urine (HMDB00325)

116. Transport of 5-Guanidino-2-Oxopentanoic Acid, Peroxisomal (5G2OXPTtx)
   5-Guanidino-2-Oxopentanoic Acid [peroxisome] <-> 5-Guanidino-2-Oxopentanoic Acid [cytosol]
   Note: No evidence found for such reaction, so diffusion assumed.

117. Transport of 5-Amino-2-Oxopentanoic Acid, Peroxisome (5A2OPNTNtx)
   5-Amino-2-Oxopentanoic Acid [peroxisome] <-> 5-Amino-2-Oxopentanoic Acid [cytosol]
   Note: no evidence found for specific transporter

118. Transport of D-Arginine, Peroxisome (ARG_Dtx)
   D-Arginine [cytosol] <-> D-Arginine [peroxisome]
   Note: no evidence found for specific transporter

119. HMR 1104 (HMR_1104)
   Leukotriene B4 [cytosol] <-> Leukotriene B4 [peroxisome]

120. HMR 1135 (HMR_1135)
   W-Carboxy Leukotriene B4 [cytosol] <-> W-Carboxy Leukotriene B4 [peroxisome]

121. HMR 1242 (HMR_1242)
   20-COOH-10,11-Dihydro-Leukotriene B4 [cytosol] <-> 20-COOH-10,11-Dihydro-Leukotriene B4 [peroxisome]

122. HMR 1283 (HMR_1283)
   10,11-Dihydro-12-Epi-Leukotriene B4 [cytosol] <-> 10,11-Dihydro-12-Epi-Leukotriene B4 [peroxisome]

123. Cholate Coenzyme A Ligase (HMR_1665)
   Cholate [peroxisome] -> Cholate [cytosol]
   Genes: SLC27A5 or SLC27A2
   Evidence: PMID 12543708

124. HMR 1758 (HMR_1758)
   25(R)Tetrahca Coenzyme A [cytosol] -> 25(R)Tetrahca Coenzyme A [peroxisome]
   Evidence: PMID 12543708

125. HMR 1759 (HMR_1759)
   3,7,24Thca Coenzyme A [cytosol] -> 3,7,24Thca Coenzyme A [peroxisome]
   Evidence: PMID 12543708

126. HMR 3018 (HMR_3018)
   Tricosanoyl Coenzyme A [cytosol] <-> Tricosanoyl Coenzyme A [peroxisome]
   Genes: ABCD1

127. HMR 3021 (HMR_3021)
   12Z,15Z,18Z,21Z-Tetracosatetraenoyl Coenzyme A [cytosol] <-> 12Z,15Z,18Z,21Z-Tetracosatetraenoyl Coenzyme A [peroxisome]
   Genes: ABCD1

128. HMR 3023 (HMR_3023)
   17Z-Hexacosenoyl Coenzyme A [cytosol] -> 17Z-Hexacosenoyl Coenzyme A [peroxisome]
   Genes: ABCD1

129. HMR 3106 (HMR_3106)
   Acetyl Coenzyme A [cytosol] <-> Acetyl Coenzyme A [peroxisome]

130. HMR 3478 (HMR_3478)
   Phytanate [cytosol] -> Phytanate [peroxisome]

131. HMR 3867 (HMR_3867)
   Formaldehyde [cytosol] <-> Formaldehyde [peroxisome]

132. HMR 4790 (HMR_4790)
   L-Alanine [cytosol] <-> L-Alanine [peroxisome]
   Genes: 8041

133. HMR_9679
   Acetate [peroxisome] <-> Acetate [cytosol]

134. Oxaloacetate transport, glycosomal (HMR_9680)
   Oxaloacetate [peroxisome] <-> Oxaloacetate [cytosol]

135. Carnitine-Propcarnitine Carrier, Peroxisomal (CRNCAR3tp)
   L-Carnitine [cytosol] + O-Propanoylcarnitine [peroxisome] -> L-Carnitine [peroxisome] + O-Propanoylcarnitine [cytosol]
   Note: copied from NCD's CRNCARtp NJ

136. Facilitated Diffusion (r0999)
   L-Carnitine [cytosol] + L-Palmitoylcarnitine [peroxisome] <-> L-Palmitoylcarnitine [cytosol] + L-Carnitine [peroxisome]
   Evidence: PMID 14598172, 1735445, 18406340, 1988962, 2351134, 2355017, 6361812, 7892212, 8132483

137. Facilitated Diffusion (r1006)
   L-Carnitine [peroxisome] + Malonyl-Carnitin [cytosol] -> L-Carnitine [cytosol] + Malonyl-Carnitin [peroxisome]
   Evidence: PMID 14598172, 1735445, 18406340, 1988962, 2351134, 2355017, 6361812, 7892212, 8132483

138. Carnitine-Acetylcarnitine Carrier, Peroxisomal (CRNCARtp)
   L-Carnitine [cytosol] + O-Acetylcarnitine [peroxisome] -> O-Acetylcarnitine [cytosol] + L-Carnitine [peroxisome]
   Genes: CRAT

139. Esterification of Butyrylcoa to Butyrylcarnitine for Transport (C4x)
   L-Carnitine + Butanoyl Coenzyme A <-> CoA + Butyryl Carnitine  (peroxisome)
   Genes: CROT
   Evidence: PMID 11356164
   Note: crot shows activity for C6 to C10 fatty acylcoa, however some amont of activity for short chain fattyacylcoa also. The exit from peroxisomes can also be at the hexanoylcoa stage which is more frequently observed.however some levels of activity is also seen at the bytyrylcoa stage.

140. Transport of Bytyrylcarnitine from Peroxisomes (C4tcx)
   Butyryl Carnitine [peroxisome] <-> Butyryl Carnitine [cytosol]
   Genes: SLC25A20
   Note: should be noted that shortchain acylcarnitines are freely permeable accross membrane

141. Esterification of Of Hexanoylcoa for Transport into Cytosol (C6COAt)
   L-Carnitine + Hexanoyl Coenzyme A (N-C6:0Coenzyme A) <-> CoA + Hexanoyl Carnitine  (peroxisome)
   Genes: CROT

142. Transport of Hexanoylcarnitine into Cytosol (C6CRNtcx)
   Hexanoyl Carnitine [peroxisome] <-> Hexanoyl Carnitine [cytosol]
   Genes: SLC25A20
   Note: short and medium chain acylcarnitines are also freely permeable accros the membrane.

143. Reversible Transport of L-Carnitine in Peroxisome (CRNrtx)
   L-Carnitine [cytosol] <-> L-Carnitine [peroxisome]
   Note: added during gap filling.

144. Cot Facilitated Diffusion (r0997)
   L-Carnitine [cytosol] + Octanoyl Carnitine [peroxisome] -> L-Carnitine [peroxisome] + Octanoyl Carnitine [cytosol]
   Genes: CROT
   Evidence: PMID 14598172, 1735445, 18406340, 1988962, 2351134, 2355017, 6361812, 7892212, 8132483

145. Facilitated Diffusion (r1003)
   L-Carnitine [cytosol] + Linoleyl Carnitine [peroxisome] -> L-Carnitine [peroxisome] + Linoleyl Carnitine [cytosol]
   Evidence: PMID 14598172, 1735445, 18406340, 1988962, 2351134, 2355017, 6361812, 7892212, 8132483

146. Facilitated Diffusion (r1007)
   L-Carnitine [cytosol] + C20:4 Carnitine [endoplasmic reticulum] <-> C20:4 Carnitine [cytosol] + L-Carnitine [endoplasmic reticulum]
   Evidence: PMID 14598172, 1735445, 18406340, 1988962, 2351134, 2355017, 6361812, 7892212, 8132483

147. Transport of Pristanoyl Coenzyme A, Peroxisomal (PRISTCOAtx)
   Pristanoyl Coenzyme A [peroxisome] <-> Pristanoyl Coenzyme A [cytosol]
   Evidence: PMID 11591435
   Note: Mechanism not known, see PMID 11591435 for justification. NJ

148. Transport of Pristanoylcoa from Cytosol to Peroxisomes. (PRISTCOAtcx)
   H2O [cytosol] + ATP [cytosol] + Pristanoyl Coenzyme A [cytosol] -> H+ [cytosol] + ADP [cytosol] + Orthophosphate [cytosol] + Pristanoyl Coenzyme A [peroxisome]
   Genes: ABCD3
   Evidence: PMID 11356164

149. Postulated Transport Reaction (r0990)
   Choloyl Coenzyme A [peroxisome] <-> Choloyl Coenzyme A [cytosol]
   Evidence: PMID 10884298, 6469982

150. ATP-Binding Cassette (ABC) Tcdb:3.A.1.203.3 (r2501)
   H2O [cytosol] + ATP [cytosol] + Choloyl Coenzyme A [cytosol] -> H+ [cytosol] + ADP [cytosol] + Orthophosphate [cytosol] + Choloyl Coenzyme A [peroxisome]
   Genes: ABCD1
   Evidence: PMID 18619829

151. ATP-Binding Cassette (ABC) Tcdb:3.A.1.203.3 (r2498)
   H2O [cytosol] + ATP [cytosol] + Hexadecanoate (N-C16:0) [cytosol] -> H+ [cytosol] + ADP [cytosol] + Orthophosphate [cytosol] + Hexadecanoate (N-C16:0) [peroxisome]
   Genes: ABCD1
   Evidence: PMID 18619829

152. HMR_9678
   Hexadecanoate (N-C16:0) [peroxisome] -> Hexadecanoate (N-C16:0) [cytosol]

153. Transport of Ornithine, Peroxisomal (ORN_Dtx)
   H+ [cytosol] + D-Ornithine [peroxisome] <-> H+ [peroxisome] + D-Ornithine [cytosol]
   Evidence: PMID 12807890
   Note: Two isoforms of the human ornithine carrier, ORC1 and ORC2, have been identified by overexpression of the proteins in bacteria and by study of the transport properties of the purified proteins reconstituted into liposomes. Both transport L-isomers of ornithine, lysine, arginine, and citrulline by exchange and by unidirectional mechanisms, and they are inactivated by the same inhibitors. ORC2 has a broader specificity than ORC1, and L- and D-histidine, L-homoarginine, and D-isomers of ornithine, lysine, and ornithine are all substrates. Both proteins are expressed in a wide range of human tissu

154. HMR 9179 (HMR_9179)
   D-Ornithine [cytosol] <-> D-Ornithine [peroxisome]

Genes: CRAT, SCP2, SLC6A6, SLC16A1, CROT, SLC25A1, ABCD1, ABCD3, SLC25A20, ABCD2, CYP8B1, SLC27A5, SLC27A2, 8041